Pyruvate metabolism in an organism or community that the file does not name
Subsystem of 645463.57.PATRIC.KEGGprot.bhi (csbl/cdifficile_diet_interactions), a genome-scale metabolic model of an organism or community that the file does not name. It holds 9 reactions and 25 genes.
The model file names no subsystems; reactions are grouped by the subsystem or pathway that their identifiers have in BiGG, VMH, KEGG or MetaCyc, so a group may be only a fragment of its pathway.
Gene identifiers with a prefix, such as cno:NT01CX_1846, appear to be sequence matches in KEGG and can belong to other species.

reaction | equation | compartment | EC | gene rule | PMID
rxn33079_c: Glyoxalase Ii | (R)-S-Lactoylglutathione + H2O ⇌ GSH + D-Lactate + H+ | cytosol | 3.1.2.6 | cno:NT01CX_1846 or aaq:AOC05_04190 or ckl:CKL_3322 or hals:D7D81_11320 or cck:Ccar_10345 or haxi:HAALTHF_35130n or roc:HF520_14930 or cdc:CD196_2584 or asul:DFR86_10350 or mett:CIT01_07950 | -
rxn38132_c: (R)-S-Lactoylglutathione methylglyoxal-lyase (isomerizing) | (R)-S-Lactoylglutathione ⇌ 2-Oxopropanal + GSH | cytosol | 4.4.1.5 | efc:EFAU004_01644 or pdc:CDIF630_03933 or pdu:PDUR_27595 or cdf:CD630_11340 or blon:BLIJ_0295 | -
rxn34235_c: D-Lactate Dehydrogenase | NAD + D-Lactate ⇌ NADH + Pyruvate + H+ | cytosol | 1.1.1.28 | cdf:CD630_03940 | -
rxn34258_c: Pyruvate Formate Lyase | CoA + Pyruvate ⇌ Acetyl-CoA + Formate | cytosol | 2.3.1.54 | ctae:BGI42_07810 or cazo:G3A45_10220 or pca:Pcar_1397 or cdc:CD196_0706 | -
rxn37872_c: 'malic' enzyme | NAD + L-Malate ⇌ NADH + CO2 + Pyruvate | cytosol | 1.1.1.38, 1.1.1.39 | cdc:CD196_0878 | -
rxn33266_c: ATP:pyruvate, water phosphotransferase | H2O + ATP + Pyruvate → Phosphate + AMP + Phosphoenolpyruvate + 3 H+ | cytosol | 2.7.9.2 | bsu:BSU35190 | -
rxn01667_c: NTP:pyruvate O2-phosphotransferase | NTP + Pyruvate ⇌ NDP + Phosphoenolpyruvate + H+ | cytosol | 2.7.1.40 | cdc:CD196_3170 | -
rxn20655_c: Ppdk | ATP + Phosphate + Pyruvate → PPi + AMP + Phosphoenolpyruvate + 2 H+ | cytosol | 2.7.9.1 | cdc:CD196_2254 | -
rxn01057_c: Lactate Racemase | L-Lactate ⇌ D-Lactate | cytosol | 5.1.2.1 | cdf:CD630_11700 | -